One subsystem of Path2Models BMID000000141745, a genome-scale metabolic model of Microcystis aeruginosa (strain NIES-843): 1 reaction.
The model assigns no subsystems; reactions are grouped by the KEGG pathway of their KEGG reaction, so a group may be only a fragment of its pathway. Arrows are two-way because the pipeline did not curate directions.

1. Glycocholate amidohydrolase, EC 3.5.1.24
   glycocholate + H2O <-> glycine + cholate  (intracellular)
   KEGG R05835

Subsystem: Primary bile acid biosynthesis